One subsystem of Rectum.out.p_ctg.gfa.seq.fa.len.linear.fa.bin.313 (ParkinsonLab/ChickenGIT_modeling), a genome-scale metabolic model of an organism or community that the file does not name: 5 reactions and 2 genes.

1. Isocitrate:NAD+ oxidoreductase (decarboxylating), EC 1.1.1.87, 1.1.1.286
   Isocitrate + NAD → CO2 + 2-Oxoglutarate + NADH  (cytosol)
   Genes: Rectum_out_p_ctg_gfa_seq_fa_len_linear_f_590067_591050

2. L-2-Aminoadipate:2-oxoglutarate aminotransferase, EC 2.6.1.39
   2-Oxoglutarate + L-2-Aminoadipate ⇌ L-Glutamate + 2-Oxoadipate  (cytosol)
   Genes: Rectum_out_p_ctg_gfa_seq_fa_len_linear_f_254575_255717

3. (1R,2S)-1-hydroxybutane-1,2,4-tricarboxylate:NAD+ oxidoreductase (decarboxylating), EC 1.1.1.87, 1.1.1.286
   NAD + Homoisocitrate → CO2 + NADH + 2-Oxoadipate  (cytosol)
   Genes: Rectum_out_p_ctg_gfa_seq_fa_len_linear_f_590067_591050

4. Isocitrate:NAD+ oxidoreductase (decarboxylating), EC 1.1.1.87, 1.1.1.286
   NAD + D-threo-Isocitric acid → CO2 + 2-Oxoglutarate + NADH  (cytosol)
   Genes: Rectum_out_p_ctg_gfa_seq_fa_len_linear_f_590067_591050

5. Isocitrate:NAD+ oxidoreductase (decarboxylating), EC 1.1.1.87, 1.1.1.286
   NAD + D-erythro-Isocitric acid → CO2 + 2-Oxoglutarate + NADH  (cytosol)
   Genes: Rectum_out_p_ctg_gfa_seq_fa_len_linear_f_590067_591050

Subsystem: L-lysine biosynthesis V